W294_S159.asm1 (Gibbons-Lab/2023_cdiff_venturelli): Purine metabolism
Organism: an organism or community that the file does not name
12 reactions and 8 genes.
The model file names no subsystems; reactions are grouped by the subsystem or pathway that their identifiers have in BiGG, VMH, KEGG or MetaCyc, so a group may be only a fragment of its pathway.

1. DGTP:pyruvate 2-O-phosphotransferase, cytosol, EC 2.7.1.40
   DGDP + H+ + Phosphoenolpyruvate -> DGTP + Pyruvate  (cytosol)
   Genes: W294_S159_k141_119_16

2. ANTDR
   ATP + Reduced FMN -> DATP + FMN C17H19N4O9P + H2O  (cytosol)
   Genes: W294_S159_k141_207_2

3. AP3S
   ADP + ATP + 4 H+ -> P1,P3-Bis(5-adenosyl) triphosphate + Diphosphate  (cytosol)
   Genes: W294_S159_k141_116_39

4. TPHAP
   H2O + P1,P3-Bis(5-adenosyl) triphosphate -> ADP + AMP + 5 H+  (cytosol)

5. Deoxyguanosine kinase, EC 2.7.1.113, 2.7.1.145, 2.7.1.74
   ATP + Deoxyguanosine -> ADP + DGMP + H+  (cytosol)
   Genes: W294_S159_k141_200_134

6. GDPDPKE
   ATP + GTP + 6 H+ -> AMP + PppGpp  (cytosol)
   Genes: W294_S159_k141_174_43 or W294_S159_k141_58_177

7. GDTPR
   H2O + PppGpp -> 8 H+ + Phosphate + Guanosine 3',5'-bis(diphosphate)  (cytosol)
   Genes: W294_S159_k141_147_78 or W294_S159_k141_58_177

8. PPGPPDPE
   H2O + PppGpp -> GTP + 7 H+ + Diphosphate  (cytosol)
   Genes: W294_S159_k141_174_43

9. Ribosylpyrimidine nucleosidase, EC 3.2.2.1, 3.2.2.8
   Guanosine + H2O -> Guanine + D-Ribose  (cytosol)
   Genes: W294_S159_k141_67_46

10. R1PI
   2-Deoxy-D-ribose 1-phosphate + 2 H+ <-> 2-deoxy-alpha-D-ribose 1-phosphate  (cytosol)

11. RNTR2_2
   Reduced FMN + GTP -> DGTP + FMN C17H19N4O9P + H2O  (cytosol)
   Genes: W294_S159_k141_207_2

12. DATP:pyruvate O2-phosphotransferase Purine metabolism EC:2.7.1.40
   DADP + H+ + Phosphoenolpyruvate -> DATP + Pyruvate  (cytosol)
   Genes: W294_S159_k141_119_16